One subsystem of Klebsiella_variicola_Metacyc (JunGeng/Microbiota-D3), a genome-scale metabolic model of Klebsiella variicola: 3 reactions and 4 genes.

1. nicotinate D-ribonucleotide:5,6-dimethylbenzimidazole phospho-D-ribosyltransferase;nicotinate-nucleotide--dimethylbenzimidazole phosphoribosyltransferase, EC 2.4.2.21
   5,6-dimethylbenzimidazole + beta-nicotinate D-ribonucleotide => alpha-ribazole 5'-phosphate + nicotinate + H+  (system)
   Genes: WP_022065826.1 or WP_040968839.1

2. adenosyl-cobalamin-5'-phosphate synthase;adenosylcobinamide-GDP:alpha-ribazole-5-phosphate ribazoletransferase;cobalamin 5'-phosphate synthase;adenosylcobalamin synthase, EC 2.7.8.26
   adenosylcobinamide-GDP + alpha-ribazole 5'-phosphate => adenosylcobalamin 5'-phosphate + GMP + H+  (system)
   Genes: WP_008804142.1

3. adenosylcobalamine-5'-phosphate phosphatase;alpha-ribazole-5'-phosphate phosphatase;adenosylcobalamin 5'-phosphate phosphatase, EC 3.1.3.73
   adenosylcobalamin 5'-phosphate + H2O => adenosylcobalamin + phosphate  (system)
   Genes: WP_022065701.1
   Evidence: PMID 12195810

Genes: WP_022065826.1, WP_040968839.1, WP_008804142.1, WP_022065701.1

Subsystem: adenosylcobalamin biosynthesis from adenosylcobinamide-GDP I